Murein Recycling in an organism or community that the file does not name
Subsystem of SRR9274623.asm1 (Gibbons-Lab/2021_microbiome_course_data), a genome-scale metabolic model of an organism or community that the file does not name. It holds 10 reactions and 8 genes.
The model file names no subsystems; reactions are grouped by the subsystem or pathway that their identifiers have in BiGG, VMH, KEGG or MetaCyc, so a group may be only a fragment of its pathway.

1. D-alanine-D-alanine dipeptidase (ALAALAD), EC 3.4.13.22
   D-Alanyl-D-alanine + H2O → 2 D-Alanine  (cytosol)
   Genes: k141_5_114

2. Murein D,D-endopeptidase (murein3px4p) (periplasm) (MDDEP2pp)
   H2O + Two disacharide linked murein units, tripeptide crosslinked tetrapeptide (A2pm->D-ala) (middle of chain) → Two linked disacharide tetrapeptide and tripeptide murein units (uncrosslinked, middle of chain)  (periplasm)

3. Murein lytic transglycosylase (murein4p3p) (periplasm) (MLTGY2pp)
   Two linked disacharide tetrapeptide and tripeptide murein units (uncrosslinked, middle of chain) → N-Acetyl-D-glucosamine(anhydrous)N-Acetylmuramyl-tripeptide + N-Acetyl-D-glucosamine(anhydrous)N-Acetylmuramyl-tetrapeptide  (periplasm)

4. N-Acetyl-D-glucosamine(anhydrous)N-Acetylmuramyl-tripeptide amidase (periplasm) (AGM3PApp)
   N-Acetyl-D-glucosamine(anhydrous)N-Acetylmuramyl-tripeptide + H2O → L-alanine-D-glutamate-meso-2,6-diaminoheptanedioate + N-Acetyl-D-glucosamine(anhydrous)N-Acetylmuramic acid  (periplasm)

5. Tripeptide (LalaDgluMdap) transport via ABC system (periplasm) (3PEPTabcpp)
   L-alanine-D-glutamate-meso-2,6-diaminoheptanedioate [periplasm] + ATP [cytosol] + H2O [cytosol] → L-alanine-D-glutamate-meso-2,6-diaminoheptanedioate [cytosol] + ADP [cytosol] + H+ [cytosol] + Phosphate [cytosol]
   Genes: k141_25_21 or (k141_14_190 and k141_14_191 and k141_14_193) or (k141_14_191 and k141_14_193 and k141_25_21) or (k141_14_191 and k141_25_21 and k141_25_52) or (k141_14_191 and k141_25_52 and k141_25_54)

6. UDP-N-acetylmuramate:L-alanyl-gamma-D-glutamyl-meso-diaminopimelate ligase (UM3PL)
   L-alanine-D-glutamate-meso-2,6-diaminoheptanedioate + ATP + UDP-N-acetylmuramate → ADP + H+ + Phosphate + UDP-N-acetylmuramoyl-L-alanyl-D-gamma-glutamyl-meso-2,6-diaminopimelate  (cytosol)
   Genes: k141_25_13

7. N-Acetyl-D-glucosamine(anhydrous)N-Acetylmuramyl-tetrapeptide amidase (periplasm) (AGM4PApp)
   N-Acetyl-D-glucosamine(anhydrous)N-Acetylmuramyl-tetrapeptide + H2O → L-alanine-D-glutamate-meso-2,6-diaminoheptanedioate-D-alanine + N-Acetyl-D-glucosamine(anhydrous)N-Acetylmuramic acid  (periplasm)

8. Tetrapeptide (LalaDgluMdapDala) transport via ABC system (periplasm) (4PEPTabcpp)
   L-alanine-D-glutamate-meso-2,6-diaminoheptanedioate-D-alanine [periplasm] + ATP [cytosol] + H2O [cytosol] → L-alanine-D-glutamate-meso-2,6-diaminoheptanedioate-D-alanine [cytosol] + ADP [cytosol] + H+ [cytosol] + Phosphate [cytosol]
   Genes: k141_25_21 or (k141_14_190 and k141_14_191 and k141_14_193) or (k141_14_191 and k141_14_193 and k141_25_21) or (k141_14_191 and k141_25_21 and k141_25_52) or (k141_14_191 and k141_25_52 and k141_25_54)

9. UDP-N-acetylmuramate:L-alanyl-gamma-D-glutamyl-meso-diaminopimelate-D-alanine ligase (UM4PL)
   L-alanine-D-glutamate-meso-2,6-diaminoheptanedioate-D-alanine + ATP + UDP-N-acetylmuramate → ADP + H+ + Phosphate + UDP-N-acetylmuramoyl-L-alanyl-D-gamma-glutamyl-meso-2,6-diaminopimelate-D-alanine  (cytosol)
   Genes: k141_25_13

10. UDP-N-acetylmuramoyl-L-alanyl-D-gamma-glutamyl-meso-2,6-diaminopimelate-D-alanine L,D-carboxypeptidase (UM4PCP)
   H2O + UDP-N-acetylmuramoyl-L-alanyl-D-gamma-glutamyl-meso-2,6-diaminopimelate-D-alanine → D-Alanine + UDP-N-acetylmuramoyl-L-alanyl-D-gamma-glutamyl-meso-2,6-diaminopimelate  (cytosol)

Genes: k141_25_21, k141_14_190, k141_14_191, k141_14_193, k141_25_52, k141_25_54, k141_5_114, k141_25_13